Phenylalanine metabolism in Lactobacillus nov ERR2221384
Subsystem of AGORA2 Lactobacillus nov ERR2221384, a genome-scale metabolic model of Lactobacillus nov ERR2221384, version 2.01. It holds 3 reactions and 6 genes.
Reactions are grouped by the subsystem they have in other AGORA2 strains.

- L-Arogenate + Oxaloacetate ⇌ L-aspartate + Prephenate in the cytoplasm. L-arogenate:2-oxoglutarate aminotransferase (EC 2.6.1.57), encoded by ERR2221384.contigs.RAST.CDS.129 or ERR2221384.contigs.RAST.CDS.68. MetaNetX MNXR8691.
- 2-Oxoglutarate + L-phenylalanine ⇌ L-glutamate + keto-phenylpyruvate in the cytoplasm. Phenylalanine Transaminase (EC 2.6.1.1, 2.6.1.42, 2.6.1.5, 2.6.1.57, 2.6.1.58, 2.6.1.9), encoded by ERR2221384.contigs.RAST.CDS.68 or ERR2221384.contigs.RAST.CDS.129 or (unknown gene and (ERR2221384.contigs.RAST.CDS.2861 or ERR2221384.contigs.RAST.CDS.2850)). Rhea 25155; KEGG R00694; MetaNetX MNXR102631.
- 3-Dehydroshikimate + H+ + NADPH ⇌ NADP+ + Shikimate in the cytoplasm. shikimate dehydrogenase (EC 1.1.1.25), encoded by ERR2221384.contigs.RAST.CDS.1747 or ERR2221384.contigs.RAST.CDS.1750. MetaNetX MNXR55917.

Genes: ERR2221384.contigs.RAST.CDS.129, ERR2221384.contigs.RAST.CDS.68, ERR2221384.contigs.RAST.CDS.2861, ERR2221384.contigs.RAST.CDS.2850, ERR2221384.contigs.RAST.CDS.1747, ERR2221384.contigs.RAST.CDS.1750